Pathway: Metabolic pathways - Pseudonocardia petroleophila (part 7 of 9)
KEGG pathway ppel01100
Organism: Pseudonocardia petroleophila (Prokaryotes > Bacteria > Actinomycetota > Pseudonocardia)
Derived from the reference map by orthology, which does not show that the pathway is active here.

## Further reactions
- 2-Hydroxy-2,4-pentadienoate <=> 2-Hydroxy-6-oxo-octa-2,4-dienoate. 2-Hydroxy-6-oxo-octa-2,4-dienoate + H2O <=> 2-Hydroxy-2,4-pentadienoate + Propanoate (R05366, EC 3.7.1.-). Catalysed by 2-hydroxy-6-oxo-octa-2,4-dienoate hydrolase: H6H00_18640.
- 2-Methylpropanoyl-CoA <=> 2-Methylprop-2-enoyl-CoA. 2-Methylpropanoyl-CoA + Acceptor <=> 2-Methylprop-2-enoyl-CoA + Reduced acceptor (R02661, EC 1.3.8.5, 1.3.8.7). Catalysed by acyl-CoA dehydrogenase: H6H00_00310, H6H00_08230, H6H00_11075, H6H00_15845, H6H00_19000, H6H00_19110, H6H00_19290, H6H00_19630, H6H00_20520, H6H00_21475, H6H00_21925, H6H00_23395, H6H00_29700; short-chain 2-methylacyl-CoA dehydrogenase: H6H00_08960.
- 2-Methylprop-2-enoyl-CoA <=> (S)-3-Hydroxyisobutyryl-CoA. 2-Methylprop-2-enoyl-CoA + H2O <=> (S)-3-Hydroxyisobutyryl-CoA (R04224, EC 4.2.1.17). Catalysed by enoyl-CoA hydratase: H6H00_11735, H6H00_14235, H6H00_19090, H6H00_20220; 3-hydroxyacyl-CoA dehydrogenase / enoyl-CoA hydratase / 3-hydroxybutyryl-CoA epimerase: H6H00_05035.
- (S)-3-Hydroxyisobutyrate <=> (S)-Methylmalonate semialdehyde. (S)-3-Hydroxyisobutyrate + NAD+ <=> (S)-Methylmalonate semialdehyde + NADH + H+ (R05066, EC 1.1.1.31). Catalysed by 3-hydroxyisobutyrate dehydrogenase: H6H00_04560.
- (S)-Methylmalonate semialdehyde <=> Propanoyl-CoA. (S)-Methylmalonate semialdehyde + CoA + NAD+ <=> Propanoyl-CoA + CO2 + NADH + H+ (R00935, EC 1.2.1.27). Catalysed by malonate-semialdehyde dehydrogenase (acetylating) / methylmalonate-semialdehyde dehydrogenase: H6H00_24145.
- (S)-Methylmalonate semialdehyde <=> Methylmalonate. (S)-Methylmalonate semialdehyde + NAD+ + H2O <=> Methylmalonate + NADH + H+ (R03869, EC 1.2.1.3). Catalysed by aldehyde dehydrogenase (NAD+): H6H00_00680, H6H00_12865, H6H00_15225, H6H00_18350, H6H00_19275, H6H00_29260, H6H00_29470.
- 2-Methylpropanoyl-CoA <=> [Dihydrolipoyllysine-residue (2-methylpropanoyl)transferase] S-(2-methylpropanoyl)dihydrolipoyllysine. 2-Methylpropanoyl-CoA + Enzyme N6-(dihydrolipoyl)lysine <=> CoA + [Dihydrolipoyllysine-residue (2-methylpropanoyl)transferase] S-(2-methylpropanoyl)dihydrolipoyllysine (R02662, EC 2.3.1.168). Catalysed by 2-oxoisovalerate dehydrogenase E2 component (dihydrolipoyl transacylase): H6H00_09675.
- Phenylpyruvate <=> 2-Hydroxyphenylacetate. Phenylpyruvate + Oxygen <=> 2-Hydroxyphenylacetate + CO2 (R01372, EC 1.13.11.27). Catalysed by 4-hydroxyphenylpyruvate dioxygenase: hppD.
- 2-Phenylacetamide <=> Phenylacetic acid. 2-Phenylacetamide + H2O <=> Phenylacetic acid + Ammonia (R02540, EC 3.5.1.4). Catalysed by amidase: H6H00_02265, H6H00_02610, H6H00_07480, H6H00_08215, H6H00_15170, amiE (H6H00_26190).
- Benzene-1,2,4-triol <=> 2-Maleylacetate. Benzene-1,2,4-triol + Oxygen <=> 2-Maleylacetate (R03891, EC 1.13.11.37). Catalysed by hydroxyquinol 1,2-dioxygenase: H6H00_04970, H6H00_29530.
- Benzene-1,2,4-triol <=> 3-Hydroxy-cis,cis-muconate. Benzene-1,2,4-triol + Oxygen <=> 3-Hydroxy-cis,cis-muconate (R04061, EC 1.13.11.37). Catalysed by hydroxyquinol 1,2-dioxygenase: H6H00_04970, H6H00_29530.
- 2,5-Dihydroxybenzoate <=> Maleylpyruvate. 2,5-Dihydroxybenzoate + Oxygen <=> Maleylpyruvate (R02656, EC 1.13.11.4). Catalysed by gentisate 1,2-dioxygenase: H6H00_00145, H6H00_06890.
- Maleylpyruvate <=> 3-Fumarylpyruvate (R03868, EC 5.2.1.4). Catalysed by maleylpyruvate isomerase: H6H00_06865, H6H00_29645.
- 3-Fumarylpyruvate <=> Fumarate + Pyruvate. 3-Fumarylpyruvate + H2O <=> Fumarate + Pyruvate (R01085, EC 3.7.1.5). Catalysed by acylpyruvate hydrolase: H6H00_06885, H6H00_29650.
- L-Phenylalanine <=> 2-Phenylacetamide. L-Phenylalanine + Oxygen <=> 2-Phenylacetamide + CO2 (R00698, EC 1.11.1.21). Catalysed by catalase-peroxidase: katG (H6H00_08170).
- L-Phenylalanine <=> Phenethylamine. L-Phenylalanine <=> Phenethylamine + CO2 (R00699, EC 4.1.1.28). Catalysed by aromatic-L-amino-acid/L-tryptophan decarboxylase: H6H00_21875.
- 4-Hydroxyphenylacetate <=> 3,4-Dihydroxyphenylacetate. 4-Hydroxyphenylacetate + Oxygen + NADH + H+ <=> 3,4-Dihydroxyphenylacetate + NAD+ + H2O (R02698, EC 1.14.14.9). Catalysed by 4-hydroxyphenylacetate 3-monooxygenase: H6H00_08535; anthranilate 3-monooxygenase (FAD) / 4-hydroxyphenylacetate 3-monooxygenase: hpaB (H6H00_18695).
- Mandelonitrile <=> Prunasin. Prunasin + H2O <=> Mandelonitrile + D-Glucose (R02558, EC 3.2.1.21). Catalysed by beta-glucosidase: H6H00_21065; beta-glucosidase: H6H00_23055.
- Prunasin <=> Amygdalin. Prunasin + D-Glucose <=> Amygdalin + H2O (R02985, EC 3.2.1.21). Catalysed by beta-glucosidase: H6H00_21065; beta-glucosidase: H6H00_23055.
- Quercetin <=> Isoquercitrin. Isoquercitrin + H2O <=> Quercetin + beta-D-Glucose (R13065, EC 3.2.1.21). Catalysed by beta-glucosidase: H6H00_21065; beta-glucosidase: H6H00_23055.
- 4-Coumaryl alcohol <=> p-Hydroxyphenyl lignin (R04007, EC 1.11.1.21). Catalysed by catalase-peroxidase: katG.
- Coniferyl alcohol <=> Guaiacyl lignin (R02596, EC 1.11.1.21). Catalysed by catalase-peroxidase: katG.
- Sinapyl alcohol <=> Syringyl lignin (R03919, EC 1.11.1.21). Catalysed by catalase-peroxidase: katG.
- Itaconate <=> Itaconyl-CoA. ATP + Itaconate + CoA <=> ADP + Orthophosphate + Itaconyl-CoA (R02404, EC 6.2.1.5). Catalysed by succinyl-CoA synthetase alpha subunit: sucD; succinyl-CoA synthetase beta subunit: sucC.
- Itaconate <=> Itaconyl-CoA. Succinyl-CoA + Itaconate <=> Succinate + Itaconyl-CoA (R02407, EC 2.8.3.-). Catalysed by itaconate CoA-transferase: H6H00_21750, H6H00_29465.
- 2-Deoxy-5-keto-D-gluconic acid 6-phosphate <=> 2-Deoxy-5-keto-D-gluconic acid. 2-Deoxy-5-keto-D-gluconic acid + ATP <=> 2-Deoxy-5-keto-D-gluconic acid 6-phosphate + ADP (R05661, EC 2.7.1.92). Catalysed by 5-dehydro-2-deoxygluconokinase: iolC (H6H00_24125).
- D-Fructose 6-phosphate <=> D-Fructose 1,6-bisphosphate. Diphosphate + D-Fructose 6-phosphate <=> Orthophosphate + D-Fructose 1,6-bisphosphate (R00764, EC 2.7.1.90). Catalysed by ATP-dependent phosphofructokinase / diphosphate-dependent phosphofructokinase: H6H00_13685.
- D-Ribulose 5-phosphate <=> D-Ribulose. ATP + D-Ribulose <=> ADP + D-Ribulose 5-phosphate (R01526, EC 2.7.1.16). Catalysed by L-ribulokinase: araB (H6H00_01550).
- GTP <=> Guanosine 3'-diphosphate 5'-triphosphate. ATP + GTP <=> AMP + Guanosine 3'-diphosphate 5'-triphosphate (R00429, EC 2.7.6.5). Catalysed by GTP diphosphokinase / guanosine-3',5'-bis(diphosphate) 3'-diphosphatase: H6H00_22420.
- Guanosine 3'-diphosphate 5'-triphosphate <=> Guanosine 3',5'-bis(diphosphate). Guanosine 3'-diphosphate 5'-triphosphate + H2O <=> Guanosine 3',5'-bis(diphosphate) + Orthophosphate (R03409, EC 3.6.1.11, 3.6.1.40). Catalysed by exopolyphosphatase / guanosine-5'-triphosphate,3'-diphosphate pyrophosphatase: H6H00_04170, H6H00_11230.
- Guanosine 3',5'-bis(diphosphate) <=> GDP. Guanosine 3',5'-bis(diphosphate) + H2O <=> GDP + Diphosphate (R00336, EC 3.1.7.2). Catalysed by GTP diphosphokinase / guanosine-3',5'-bis(diphosphate) 3'-diphosphatase: H6H00_22420.
- GDP <=> GTP. GTP + Pyruvate <=> GDP + Phosphoenolpyruvate (R00430, EC 2.7.1.40). Catalysed by pyruvate kinase: pyk.
- GTP <=> 3',5'-Cyclic GMP. GTP <=> 3',5'-Cyclic GMP + Diphosphate (R00434, EC 4.6.1.1). Catalysed by adenylate cyclase: H6H00_23115.
- Guanine <=> GMP. GMP + Diphosphate <=> Guanine + 5-Phospho-alpha-D-ribose 1-diphosphate (R01229, EC 2.4.2.8). Catalysed by hypoxanthine phosphoribosyltransferase: hpt (H6H00_08865).
- Xanthine <=> Xanthosine 5'-phosphate. Xanthosine 5'-phosphate + Diphosphate <=> Xanthine + 5-Phospho-alpha-D-ribose 1-diphosphate (R02142, EC 2.4.2.8). Catalysed by hypoxanthine phosphoribosyltransferase: hpt.
- Xanthosine 5'-phosphate <=> Xanthosine. Xanthosine 5'-phosphate + H2O <=> Xanthosine + Orthophosphate (R02719, EC 3.1.3.5). Catalysed by 5'-nucleotidase: H6H00_02460; 5'/3'-nucleotidase: H6H00_08940.
- Xanthosine <=> Xanthine. Xanthosine + Orthophosphate <=> Xanthine + alpha-D-Ribose 1-phosphate (R02297, EC 2.4.2.1). Catalysed by purine-nucleoside phosphorylase: H6H00_12920.
- dGTP <=> dGMP. dGTP + H2O <=> dGMP + Diphosphate (R01855, EC 3.6.1.-). Catalysed by XTP/dITP diphosphohydrolase: rdgB (H6H00_02380).
- dGTP <=> Deoxyguanosine. dGTP + H2O <=> Deoxyguanosine + Triphosphate (R01856, EC 3.1.5.1). Catalysed by dGTPase: H6H00_16400, dgt (H6H00_23130).
- Deoxyguanosine <=> dGMP. dGMP + H2O <=> Deoxyguanosine + Orthophosphate (R01968, EC 3.1.3.5). Catalysed by 5'-nucleotidase: H6H00_02460; 5'/3'-nucleotidase: H6H00_08940.
- Deoxyguanosine <=> Guanine. Deoxyguanosine + Orthophosphate <=> Guanine + 2-Deoxy-D-ribose 1-phosphate (R01969, EC 2.4.2.1). Catalysed by purine-nucleoside phosphorylase: H6H00_12920.
- Tetrahydrofolate <=> 10-Formyltetrahydrofolate. 10-Formyltetrahydrofolate + H2O <=> Formate + Tetrahydrofolate (R00944, EC 3.5.1.10). Catalysed by formyltetrahydrofolate deformylase: purU (H6H00_05350), purU (H6H00_27825).
- Folinic acid <=> 5,10-Methenyltetrahydrofolate. ATP + Folinic acid + H+ <=> ADP + Orthophosphate + 5,10-Methenyltetrahydrofolate (R02301, EC 6.3.3.2). Catalysed by 5-formyltetrahydrofolate cyclo-ligase: H6H00_04485, H6H00_21680.
- Tetrahydrofolate <=> 10-Formyltetrahydrofolate. L-Methionyl-tRNA + 10-Formyltetrahydrofolate <=> Tetrahydrofolate + N-Formylmethionyl-tRNA (R03940, EC 2.1.2.9). Catalysed by methionyl-tRNA formyltransferase: H6H00_22755, H6H00_24765.
- Tetrahydrofolate <=> 5,10-Methenyltetrahydrofolate. 5'-Phosphoribosylglycinamide + 5,10-Methenyltetrahydrofolate + H2O <=> 5'-Phosphoribosyl-N-formylglycinamide + Tetrahydrofolate (R04326, EC 2.1.2.2). Catalysed by phosphoribosylglycinamide formyltransferase 1: H6H00_12625.
- L-Methionine <=> Methanethiol. O-Acetyl-L-homoserine + Methanethiol <=> L-Methionine + Acetate (R00651, EC 2.5.1.49). Catalysed by O-acetylhomoserine (thiol)-lyase: H6H00_16455, H6H00_27130.
- Thiosulfate <=> Sulfite. Thiosulfate + Cyanide ion <=> Sulfite + Thiocyanate (R01931, EC 2.8.1.1). Catalysed by thiosulfate/3-mercaptopyruvate sulfurtransferase: H6H00_06075, H6H00_13010, H6H00_29720.
- Adenylyl sulfate <=> P1,P4-Bis(5'-adenosyl)tetraphosphate. Adenylyl sulfate + ATP <=> Sulfate + P1,P4-Bis(5'-adenosyl)tetraphosphate (R01618, EC 2.7.7.53). Catalysed by ATP adenylyltransferase: H6H00_22090.
- AMP <=> Adenosine. ATP + Adenosine <=> ADP + AMP (R00185, EC 2.7.1.20). Catalysed by adenosine kinase: H6H00_17710.
- Adenosine <=> Adenine. Adenosine + Orthophosphate <=> Adenine + alpha-D-Ribose 1-phosphate (R01561, EC 2.4.2.1). Catalysed by purine-nucleoside phosphorylase: H6H00_12920; purine-nucleoside/S-methyl-5'-thioadenosine phosphorylase / adenosine deaminase: pgeF.
- AMP <=> Adenine. AMP + Diphosphate <=> Adenine + 5-Phospho-alpha-D-ribose 1-diphosphate (R00190, EC 2.4.2.7). Catalysed by adenine phosphoribosyltransferase: H6H00_22415.
- P1,P4-Bis(5'-adenosyl)tetraphosphate <=> ADP. ADP + ATP <=> Orthophosphate + P1,P4-Bis(5'-adenosyl)tetraphosphate (R00126, EC 2.7.7.53). Catalysed by ATP adenylyltransferase: H6H00_22090.
- ATP <=> 3',5'-Cyclic AMP. ATP <=> 3',5'-Cyclic AMP + Diphosphate (R00089, EC 4.6.1.1). Catalysed by adenylate cyclase: H6H00_23115.
- dATP <=> dADP. dATP + Pyruvate <=> dADP + Phosphoenolpyruvate (R01138, EC 2.7.1.40). Catalysed by pyruvate kinase: pyk.
- dADP <=> dAMP. ATP + dAMP <=> ADP + dADP (R01547, EC 2.7.4.3). Catalysed by adenylate kinase: H6H00_12255.
- dAMP <=> Deoxyadenosine. dAMP + H2O <=> Deoxyadenosine + Orthophosphate (R02088, EC 3.1.3.5). Catalysed by 5'-nucleotidase: H6H00_02460; 5'/3'-nucleotidase: H6H00_08940.
- Deoxyadenosine <=> Deoxyinosine. Deoxyadenosine + H2O <=> Deoxyinosine + Ammonia (R02556, EC 3.5.4.4). Catalysed by adenosine deaminase: H6H00_12850.
- Deoxyadenosine <=> Adenine. Deoxyadenosine + Orthophosphate <=> Adenine + 2-Deoxy-D-ribose 1-phosphate (R02557, EC 2.4.2.1). Catalysed by purine-nucleoside phosphorylase: H6H00_12920.
- Dimethyl sulfone <=> Methanesulfonic acid. Dimethyl sulfone + 2 Reduced FMN + 2 Oxygen <=> Methanesulfonic acid + Formaldehyde + 2 FMN + 2 H2O (R10203, EC 1.14.14.35). Catalysed by dimethylsulfone monooxygenase: sfnG (H6H00_01945).
- Methanesulfonic acid <=> Sulfite. Methanesulfonic acid + NADH + H+ + Oxygen <=> Formaldehyde + NAD+ + Sulfite + H2O (R09513, EC 1.14.13.111). Catalysed by toluene monooxygenase system ferredoxin subunit: H6H00_07155.
- Methanesulfonic acid <=> Sulfite. Methanesulfonic acid + Reduced FMN + Oxygen <=> FMN + Sulfite + H2O + Formaldehyde (R10206, EC 1.14.14.34, 1.14.14.5). Catalysed by alkanesulfonate monooxygenase: H6H00_16125.
- Cob(I)yrinate a,c diamide <=> Adenosyl cobyrinate a,c diamide. Cob(I)yrinate a,c diamide + ATP <=> Adenosyl cobyrinate a,c diamide + Triphosphate (R05220, EC 2.5.1.17). Catalysed by cob(I)alamin adenosyltransferase: H6H00_13965; cob(I)alamin adenosyltransferase: cobO.
- 1-(5'-Phosphoribosyl)-5-amino-4-imidazolecarboxamide <=> 5-Amino-4-imidazolecarboxyamide. 1-(5'-Phosphoribosyl)-5-amino-4-imidazolecarboxamide + Diphosphate <=> 5-Amino-4-imidazolecarboxyamide + 5-Phospho-alpha-D-ribose 1-diphosphate (R04378, EC 2.4.2.7). Catalysed by adenine phosphoribosyltransferase: H6H00_22415.
- Hypoxanthine <=> Deoxyinosine. Deoxyinosine + Orthophosphate <=> Hypoxanthine + 2-Deoxy-D-ribose 1-phosphate (R02748, EC 2.4.2.1). Catalysed by purine-nucleoside phosphorylase: H6H00_12920.
- IMP <=> Hypoxanthine. IMP + Diphosphate <=> Hypoxanthine + 5-Phospho-alpha-D-ribose 1-diphosphate (R01132, EC 2.4.2.8). Catalysed by hypoxanthine phosphoribosyltransferase: hpt.
- IMP <=> GMP. IMP + Ammonia + NADP+ <=> GMP + NADPH + H+ (R01134, EC 1.7.1.7). Catalysed by GMP reductase: H6H00_03955.
- Dimethylallyl diphosphate <=> tRNA containing 6-isopentenyladenosine. Dimethylallyl diphosphate + tRNA adenine <=> Diphosphate + tRNA containing 6-isopentenyladenosine (R01122, EC 2.5.1.75). Catalysed by tRNA dimethylallyltransferase: miaA (H6H00_17040).
- 3-Methyl-2-oxobutanoic acid <=> [Dihydrolipoyllysine-residue (2-methylpropanoyl)transferase] S-(2-methylpropanoyl)dihydrolipoyllysine. 3-Methyl-2-oxobutanoic acid + Enzyme N6-(lipoyl)lysine <=> [Dihydrolipoyllysine-residue (2-methylpropanoyl)transferase] S-(2-methylpropanoyl)dihydrolipoyllysine + CO2 (R01701, EC 1.2.4.4). Catalysed by 2-oxoisovalerate dehydrogenase E1 component subunit alpha: H6H00_09685; 2-oxoisovalerate dehydrogenase E1 component subunit beta: H6H00_09680.
- 2-Oxobutanoate <=> 2-(alpha-Hydroxypropyl)thiamine diphosphate. 2-Oxobutanoate + Thiamin diphosphate <=> 2-(alpha-Hydroxypropyl)thiamine diphosphate + CO2 (R10996, EC 1.2.4.4). Catalysed by 2-oxoisovalerate dehydrogenase E1 component subunit alpha: H6H00_09685; 2-oxoisovalerate dehydrogenase E1 component subunit beta: H6H00_09680.
- 2-(alpha-Hydroxypropyl)thiamine diphosphate <=> Enzyme N6-(S-propyldihydrolipoyl)lysine. 2-(alpha-Hydroxypropyl)thiamine diphosphate + Enzyme N6-(lipoyl)lysine <=> Enzyme N6-(S-propyldihydrolipoyl)lysine + Thiamin diphosphate (R10997, EC 1.2.4.4). Catalysed by 2-oxoisovalerate dehydrogenase E1 component subunit alpha: H6H00_09685; 2-oxoisovalerate dehydrogenase E1 component subunit beta: H6H00_09680.
- (S)-3-Methyl-2-oxopentanoic acid <=> [Dihydrolipoyllysine-residue (2-methylpropanoyl)transferase] S-(2-methylbutanoyl)dihydrolipoyllysine. (S)-3-Methyl-2-oxopentanoic acid + Enzyme N6-(lipoyl)lysine <=> [Dihydrolipoyllysine-residue (2-methylpropanoyl)transferase] S-(2-methylbutanoyl)dihydrolipoyllysine + CO2 (R04225, EC 1.2.4.4). Catalysed by 2-oxoisovalerate dehydrogenase E1 component subunit alpha: H6H00_09685; 2-oxoisovalerate dehydrogenase E1 component subunit beta: H6H00_09680.
- (S)-2-Methylbutanoyl-CoA <=> [Dihydrolipoyllysine-residue (2-methylpropanoyl)transferase] S-(2-methylbutanoyl)dihydrolipoyllysine. (S)-2-Methylbutanoyl-CoA + Enzyme N6-(dihydrolipoyl)lysine <=> CoA + [Dihydrolipoyllysine-residue (2-methylpropanoyl)transferase] S-(2-methylbutanoyl)dihydrolipoyllysine (R03174, EC 2.3.1.168). Catalysed by 2-oxoisovalerate dehydrogenase E2 component (dihydrolipoyl transacylase): H6H00_09675.
- alpha-D-Glucose <=> D-Fructose (R00878, EC 5.3.1.5). Catalysed by xylose isomerase: H6H00_03165.
- D-Fructose <=> D-Fructose 6-phosphate. ATP + D-Fructose <=> ADP + D-Fructose 6-phosphate (R00760, EC 2.7.1.4). Catalysed by fructokinase: H6H00_00255.
- D-Fructose 1-phosphate <=> Glycerone phosphate. D-Fructose 1-phosphate <=> Glycerone phosphate + D-Glyceraldehyde (R02568, EC 4.1.2.13). Catalysed by fructose-bisphosphate aldolase, class II: fbaA.
- alpha-D-Glucose <=> beta-D-Glucose (R01602, EC 5.1.3.3). Catalysed by aldose 1-epimerase: H6H00_01590, H6H00_08935.
- beta-D-Glucose <=> beta-D-Glucose 6-phosphate. ATP + beta-D-Glucose <=> ADP + beta-D-Glucose 6-phosphate (R01600, EC 2.7.1.2). Catalysed by glucokinase: H6H00_27640, H6H00_30450.
- beta-D-Glucose <=> beta-D-Glucose 6-phosphate. Polyphosphate + beta-D-Glucose <=> Polyphosphate + beta-D-Glucose 6-phosphate (R02187, EC 2.7.1.63). Catalysed by polyphosphate glucokinase: H6H00_17825.
- CTP <=> CMP. CTP + H2O <=> CMP + Diphosphate (R00515, EC 3.6.1.-). Catalysed by nucleoside triphosphate pyrophosphatase: maf (H6H00_13030).
- CMP <=> Cytidine. CMP + H2O <=> Cytidine + Orthophosphate (R00511, EC 3.1.3.5). Catalysed by 5'-nucleotidase: H6H00_02460; 5'/3'-nucleotidase: H6H00_08940.
- Cytidine <=> Uridine. Cytidine + H2O <=> Uridine + Ammonia (R01878, EC 3.5.4.5). Catalysed by cytidine deaminase: H6H00_12835.
- Uracil <=> Cytosine. Cytosine + H2O <=> Uracil + Ammonia (R00974, EC 3.5.4.1). Catalysed by cytosine/creatinine deaminase: H6H00_12345.
- Uracil <=> Pseudouridine 5'-phosphate. Uracil + D-Ribose 5-phosphate <=> Pseudouridine 5'-phosphate + H2O (R01055, EC 4.2.1.70). Catalysed by pseudouridylate synthase: H6H00_26145.
- CDP <=> CMP. ATP + CMP <=> ADP + CDP (R00512, EC 2.7.4.25). Catalysed by CMP/dCMP kinase: H6H00_25355.
- dCTP <=> dUTP. dCTP + H2O <=> dUTP + Ammonia (R02325, EC 3.5.4.13). Catalysed by dCTP deaminase: H6H00_09470.
- dUDP <=> dUMP. ATP + dUMP <=> ADP + dUDP (R02098, EC 2.7.4.9). Catalysed by dTMP kinase: H6H00_09080, H6H00_13350.
- Cadaverine <=> 5-Aminopentanal. Cadaverine + H2O + Oxygen <=> 5-Aminopentanal + Ammonia + Hydrogen peroxide (R06740, EC 1.4.3.21). Catalysed by primary-amine oxidase: H6H00_07355, H6H00_30280.
- L-Serine <=> L-Cysteine. L-Serine + Hydrogen sulfide <=> L-Cysteine + H2O (R00891, EC 4.2.1.22). Catalysed by cystathionine beta-synthase: H6H00_04060, H6H00_25905.
- L-Serine <=> 5,10-Methylenetetrahydromethanopterin. L-Serine + 5,6,7,8-Tetrahydromethanopterin <=> 5,10-Methylenetetrahydromethanopterin + Glycine + H2O (R09099, EC 2.1.2.1). Catalysed by glycine hydroxymethyltransferase: H6H00_13905.
- D-Glycerate <=> 2-Hydroxy-3-oxopropanoate. D-Glycerate + NAD+ <=> 2-Hydroxy-3-oxopropanoate + NADH + H+ (R01745, EC 1.1.1.60). Catalysed by 2-hydroxy-3-oxopropionate reductase: H6H00_24880.
- D-Glycerate <=> 2-Hydroxy-3-oxopropanoate. D-Glycerate + NADP+ <=> 2-Hydroxy-3-oxopropanoate + NADPH + H+ (R01747, EC 1.1.1.60). Catalysed by 2-hydroxy-3-oxopropionate reductase: H6H00_24880.
- Chitobiose <=> N-Acetyl-D-glucosamine. Chitobiose + H2O <=> 2 N-Acetyl-D-glucosamine (R00022, EC 3.2.1.52). Catalysed by beta-N-acetylhexosaminidase: H6H00_02085.
- Uroporphyrinogen I <=> Coproporphyrinogen I. Uroporphyrinogen I <=> Coproporphyrinogen I + 4 CO2 (R04972, EC 4.1.1.37). Catalysed by uroporphyrinogen decarboxylase: hemE.
- Protoporphyrin <=> Magnesium protoporphyrin. ATP + Protoporphyrin + Magnesium cation + H2O <=> ADP + Orthophosphate + Magnesium protoporphyrin + 2 H+ (R03877, EC 6.6.1.1). Catalysed by magnesium chelatase subunit D: H6H00_17475; magnesium chelatase subunit I: H6H00_23505.
- Heme <=> Heme O. Heme + H2O + trans,trans-Farnesyl diphosphate <=> Heme O + Diphosphate (R07411, EC 2.5.1.141). Catalysed by heme o synthase: H6H00_22945.
- Heme O <=> Heme A. Heme O + H2O + 2 Acceptor <=> Heme A + 2 Reduced acceptor (R07412, EC 1.17.99.9). Catalysed by heme a synthase: H6H00_22995.
- Hydroxyproline <=> L-1-Pyrroline-3-hydroxy-5-carboxylate. Hydroxyproline + NAD+ <=> L-1-Pyrroline-3-hydroxy-5-carboxylate + NADH + H+ (R03291, EC 1.5.1.2). Catalysed by pyrroline-5-carboxylate reductase: proC.
- Hydroxyproline <=> L-1-Pyrroline-3-hydroxy-5-carboxylate. Hydroxyproline + NADP+ <=> L-1-Pyrroline-3-hydroxy-5-carboxylate + NADPH + H+ (R03293, EC 1.5.1.2). Catalysed by pyrroline-5-carboxylate reductase: proC.
- alpha-D-Ribose 1-phosphate <=> D-Ribose 5-phosphate (R01057, EC 5.4.2.2). Catalysed by phosphoglucomutase: H6H00_30085.
- UMP <=> UTP. UTP + H2O <=> UMP + Diphosphate (R00662, EC 3.6.1.-). Catalysed by nucleoside triphosphate pyrophosphatase: maf.
- UMP <=> Uridine. UMP + H2O <=> Uridine + Orthophosphate (R00963, EC 3.1.3.5). Catalysed by 5'-nucleotidase: H6H00_02460; 5'/3'-nucleotidase: H6H00_08940.
- UMP <=> Uracil. UMP + Diphosphate <=> Uracil + 5-Phospho-alpha-D-ribose 1-diphosphate (R00966, EC 2.4.2.9). Catalysed by uracil phosphoribosyltransferase: upp (H6H00_12895); pyrimidine operon attenuation protein / uracil phosphoribosyltransferase: pyrR (H6H00_22655).
- Thiamin diphosphate <=> Thiamin monophosphate. Thiamin diphosphate + H2O <=> Thiamin monophosphate + Orthophosphate (R00615, EC 3.6.1.-). Catalysed by ribosome biogenesis GTPase / thiamine phosphate phosphatase: rsgA.
- Thiamin diphosphate <=> Thiamin triphosphate. Thiamin diphosphate + ADP <=> Thiamin triphosphate + AMP (R11319, EC 2.7.4.3). Catalysed by adenylate kinase: H6H00_12255.
- Inositol 1-phosphate <=> myo-Inositol. Inositol 1-phosphate + H2O <=> myo-Inositol + Orthophosphate (R01185, EC 3.1.3.25). Catalysed by myo-inositol-1(or 4)-monophosphatase: H6H00_11610, H6H00_21285.
- myo-Inositol <=> 2,4,6/3,5-Pentahydroxycyclohexanone. myo-Inositol + NAD+ <=> 2,4,6/3,5-Pentahydroxycyclohexanone + NADH + H+ (R01183, EC 1.1.1.18). Catalysed by myo-inositol 2-dehydrogenase / D-chiro-inositol 1-dehydrogenase: H6H00_24165, H6H00_24205.
- 2,4,6/3,5-Pentahydroxycyclohexanone <=> 3D-3,5/4-Trihydroxycyclohexane-1,2-dione. 2,4,6/3,5-Pentahydroxycyclohexanone <=> 3D-3,5/4-Trihydroxycyclohexane-1,2-dione + H2O (R02782, EC 4.2.1.44). Catalysed by inosose dehydratase: H6H00_24170.
- 3D-3,5/4-Trihydroxycyclohexane-1,2-dione <=> 5-Deoxy-D-glucuronate. 3D-3,5/4-Trihydroxycyclohexane-1,2-dione + H2O <=> 5-Deoxy-D-glucuronate (R08603, EC 3.7.1.22). Catalysed by 3D-(3,5/4)-trihydroxycyclohexane-1,2-dione acylhydrolase (decyclizing): iolD (H6H00_24140).
- 5-Deoxy-D-glucuronate <=> 2-Deoxy-5-keto-D-gluconic acid (R08503, EC 5.3.1.30). Catalysed by 5-deoxy-glucuronate isomerase: iolB (H6H00_24135).
- 1-Phosphatidyl-D-myo-inositol <=> Phosphatidyl-myo-inositol monomannoside. GDP-D-mannose + 1-Phosphatidyl-D-myo-inositol <=> GDP + Phosphatidyl-myo-inositol monomannoside (R12038, EC 2.4.1.345). Catalysed by phosphatidyl-myo-inositol alpha-mannosyltransferase: H6H00_22105.
- Triacylated phosphatidyl-myo-inositol monomannoside <=> Triacylated phosphatidyl-myo-inositol dimannoside. GDP-D-mannose + Triacylated phosphatidyl-myo-inositol monomannoside <=> GDP + Triacylated phosphatidyl-myo-inositol dimannoside (R12041, EC 2.4.1.346). Catalysed by phosphatidyl-myo-inositol dimannoside synthase: H6H00_27680.
- Phosphatidyl-myo-inositol monomannoside <=> Phosphatidyl-myo-inositol dimannoside. GDP-D-mannose + Phosphatidyl-myo-inositol monomannoside <=> GDP + Phosphatidyl-myo-inositol dimannoside (R12040, EC 2.4.1.346). Catalysed by phosphatidyl-myo-inositol dimannoside synthase: H6H00_27680.
- 4-Hydroxybenzoate <=> 3,4-Dihydroxybenzoate. 4-Hydroxybenzoate + Oxygen + NADPH + H+ <=> 3,4-Dihydroxybenzoate + NADP+ + H2O (R01298, EC 1.14.13.2). Catalysed by p-hydroxybenzoate 3-monooxygenase: H6H00_02130.
- 2-Polyprenyl-6-methoxy-1,4-benzoquinone <=> 2-Polyprenyl-3-methyl-6-methoxy-1,4-benzoquinone. 2-Polyprenyl-6-methoxy-1,4-benzoquinone + S-Adenosyl-L-methionine <=> 2-Polyprenyl-3-methyl-6-methoxy-1,4-benzoquinone + S-Adenosyl-L-homocysteine (R08774). Catalysed by demethylmenaquinone methyltransferase / 2-methoxy-6-polyprenyl-1,4-benzoquinol methylase: H6H00_11630.
- Links Ubiquinol and Ubiquinone. 2 Ubiquinol + Oxygen + 4 H+ <=> 2 Ubiquinone + 2 H2O + 4 H+ (R11325, EC 7.1.1.7). Catalysed by cytochrome bd ubiquinol oxidase subunit I: H6H00_24425, H6H00_25005; cytochrome bd ubiquinol oxidase subunit II: cydB (H6H00_24430), cydB (H6H00_25010).
- meso-2,6-Diaminoheptanedioate <=> UDP-N-acetylmuramoyl-L-alanyl-gamma-D-glutamyl-meso-2,6-diaminopimelate. ATP + UDP-N-acetylmuramoyl-L-alanyl-D-glutamate + meso-2,6-Diaminoheptanedioate <=> ADP + Orthophosphate + UDP-N-acetylmuramoyl-L-alanyl-gamma-D-glutamyl-meso-2,6-diaminopimelate (R02788, EC 6.3.2.13). Catalysed by UDP-N-acetylmuramoyl-L-alanyl-D-glutamate--2,6-diaminopimelate ligase: H6H00_27490.
- UDP-N-acetylmuramoyl-L-alanyl-gamma-D-glutamyl-meso-2,6-diaminopimelate <=> UDP-N-acetylmuramoyl-L-alanyl-D-glutamyl-6-carboxy-L-lysyl-D-alanyl-D-alanine. ATP + UDP-N-acetylmuramoyl-L-alanyl-gamma-D-glutamyl-meso-2,6-diaminopimelate + D-Alanyl-D-alanine <=> ADP + Orthophosphate + UDP-N-acetylmuramoyl-L-alanyl-D-glutamyl-6-carboxy-L-lysyl-D-alanyl-D-alanine (R04617, EC 6.3.2.10). Catalysed by UDP-N-acetylmuramoyl-tripeptide--D-alanyl-D-alanine ligase: H6H00_27485.
- UDP-N-acetylmuramoyl-L-alanyl-D-glutamyl-6-carboxy-L-lysyl-D-alanyl-D-alanine <=> Undecaprenyl-diphospho-N-acetylmuramoyl-L-alanyl-D-glutamyl-meso-2,6-diaminopimeloyl-D-alanyl-D-alanine. UDP-N-acetylmuramoyl-L-alanyl-D-glutamyl-6-carboxy-L-lysyl-D-alanyl-D-alanine + di-trans,poly-cis-Undecaprenyl phosphate <=> UMP + Undecaprenyl-diphospho-N-acetylmuramoyl-L-alanyl-D-glutamyl-meso-2,6-diaminopimeloyl-D-alanyl-D-alanine (R05630, EC 2.7.8.13). Catalysed by phospho-N-acetylmuramoyl-pentapeptide-transferase: H6H00_27480.
- Undecaprenyl-diphospho-N-acetylmuramoyl-L-alanyl-D-glutamyl-meso-2,6-diaminopimeloyl-D-alanyl-D-alanine <=> Undecaprenyl-diphospho-N-acetylmuramoyl-(N-acetylglucosamine)-L-alanyl-D-glutamyl-meso-2,6-diaminopimeloyl-D-alanyl-D-alanine. Undecaprenyl-diphospho-N-acetylmuramoyl-L-alanyl-D-glutamyl-meso-2,6-diaminopimeloyl-D-alanyl-D-alanine + UDP-N-acetyl-alpha-D-glucosamine <=> Undecaprenyl-diphospho-N-acetylmuramoyl-(N-acetylglucosamine)-L-alanyl-D-glutamyl-meso-2,6-diaminopimeloyl-D-alanyl-D-alanine + UDP (R05032, EC 2.4.1.227). Catalysed by UDP-N-acetylglucosamine--N-acetylmuramyl-(pentapeptide) pyrophosphoryl-undecaprenol N-acetylglucosamine transferase: murG (H6H00_27465).
- Sucrose <=> D-Glucose + D-Fructose. Sucrose + H2O <=> D-Fructose + D-Glucose (R00801, EC 3.2.1.20). Catalysed by alpha-glucosidase: H6H00_21650, H6H00_31690.
- Sucrose <=> D-Fructose. Sucrose + Amylose <=> D-Fructose + Amylose (R01823, EC 2.4.1.4). Catalysed by amylosucrase: H6H00_21805.
- alpha,alpha-Trehalose <=> D-Glucose. alpha,alpha-Trehalose + Orthophosphate <=> D-Glucose + beta-D-Glucose 1-phosphate (R02727, EC 2.4.1.64). Catalysed by alpha,alpha-trehalose phosphorylase: H6H00_24255.
- UDP-glucose <=> alpha,alpha'-Trehalose 6-phosphate. UDP-glucose + alpha-D-Glucose 6-phosphate <=> UDP + alpha,alpha'-Trehalose 6-phosphate (R02737, EC 2.4.1.15). Catalysed by trehalose 6-phosphate synthase: H6H00_10170.
- Cellobiose <=> D-Glucose. Cellobiose + H2O <=> 2 D-Glucose (R00306, EC 3.2.1.21). Catalysed by beta-glucosidase: H6H00_21065; beta-glucosidase: H6H00_23055.
- Cellulose <=> Cellodextrin. Cellulose + H2O <=> Cellulose + Cellodextrin (R11307, EC 3.2.1.4). Catalysed by endoglucanase: H6H00_05195, H6H00_06555, H6H00_14890.
- Cellodextrin <=> Cellobiose. Cellodextrin + (n-2) H2O <=> (n-2) D-Glucose + Cellobiose (R02887, EC 3.2.1.21). Catalysed by beta-glucosidase: H6H00_21065; beta-glucosidase: H6H00_23055.
- Cellodextrin <=> Cellobiose (R11308, EC 3.2.1.4). Catalysed by endoglucanase: H6H00_05195, H6H00_06555, H6H00_14890.
- beta-D-Glucoside <=> D-Glucose. beta-D-Glucoside + H2O <=> D-Glucose + ROH (R03527, EC 3.2.1.21). Catalysed by beta-glucosidase: H6H00_21065; beta-glucosidase: H6H00_23055.
- D-Glucuronolactone <=> D-Glucarate. D-Glucuronolactone + NAD+ + 2 H2O <=> D-Glucarate + NADH + H+ (R02957, EC 1.2.1.3). Catalysed by aldehyde dehydrogenase (NAD+): H6H00_00680, H6H00_12865, H6H00_15225, H6H00_18350, H6H00_19275, H6H00_29260, H6H00_29470.
- L-Arabinose <=> L-Ribulose (R01761, EC 5.3.1.4). Catalysed by L-arabinose isomerase: araA (H6H00_01560).
